Path2Models BMID000000142215: genome-scale metabolic model of Listeria monocytogenes L312
Generated automatically from KEGG and MetaCyc with the SuBliMinaL Toolbox for the Path2Models project (PMID 24180668). The file also holds 845 placeholder transport steps without genes, one for each metabolite, which are not listed.

The model has 849 reactions, 1632 metabolites and 574 genes. Metabolites by compartment: intracellular 800, extracellular 799, biomass 33.
The model assigns no subsystems; reactions are grouped by the KEGG pathway of their KEGG reaction, so a group may be only a fragment of its pathway. Arrows are two-way because the pipeline did not curate directions.

Subsystems (reactions, genes):
- Purine metabolism: 75, 55
- Pyrimidine metabolism: 67, 45
- Porphyrin and chlorophyll metabolism: 46, 33
- Fatty acid biosynthesis: 42, 14
- Glycolysis / Gluconeogenesis: 40, 56
- Pyruvate metabolism: 32, 41
- Arginine and proline metabolism: 31, 25
- Cysteine and methionine metabolism: 29, 24
- Phenylalanine, tyrosine and tryptophan biosynthesis: 29, 21
- Amino sugar and nucleotide sugar metabolism: 28, 38
- Alanine, aspartate and glutamate metabolism: 27, 25
- Valine, leucine and isoleucine biosynthesis: 24, 11
- Aminoacyl-tRNA biosynthesis: 24, 25
- Terpenoid backbone biosynthesis: 22, 20
- Methane metabolism: 21, 39
- Starch and sucrose metabolism: 21, 21
- Carbon fixation pathways in prokaryotes: 21, 32
- One carbon pool by folate: 21, 12
- Folate biosynthesis: 21, 11
- Pentose phosphate pathway: 19, 33
- Fructose and mannose metabolism: 19, 46
- Citrate cycle (TCA cycle): 19, 20
- Glycine, serine and threonine metabolism: 19, 32
- Valine, leucine and isoleucine degradation: 19, 12
- Reactions with no subsystem: 19, 28
- Propanoate metabolism: 19, 23
- Pantothenate and CoA biosynthesis: 19, 18
- Glycerophospholipid metabolism: 19, 17
- Lysine biosynthesis: 17, 18
- Nicotinate and nicotinamide metabolism: 17, 12
- Carbon fixation in photosynthetic organisms: 15, 29
- Ubiquinone and other terpenoid-quinone biosynthesis: 13, 10
- Peptidoglycan biosynthesis: 13, 10
- Galactose metabolism: 12, 18
- Butanoate metabolism: 12, 20
- Glyoxylate and dicarboxylate metabolism: 11, 11
- Thiamine metabolism: 11, 11
- Inositol phosphate metabolism: 10, 9
- Nitrogen metabolism: 10, 9
- Histidine metabolism: 10, 11
- Biotin metabolism: 10, 7
- Glycerolipid metabolism: 9, 13
- Vitamin B6 metabolism: 9, 5
- Cyanoamino acid metabolism: 8, 7
- Phenylalanine metabolism: 7, 6
- Selenocompound metabolism: 7, 8
- Pentose and glucuronate interconversions: 6, 9
- Glutathione metabolism: 6, 7
- Taurine and hypotaurine metabolism: 6, 10
- Tyrosine metabolism: 6, 4
- D-Glutamine and D-glutamate metabolism: 6, 8
- Biosynthesis of unsaturated fatty acids: 5, 7
- C5-Branched dibasic acid metabolism: 5, 7
- Riboflavin metabolism: 5, 2
- beta-Alanine metabolism: 4, 5
- D-Alanine metabolism: 4, 5
- Carotenoid biosynthesis: 4, 1
- Fatty acid degradation: 3, 2
- Benzoate degradation: 3, 3
- Tryptophan metabolism: 3, 4
- Glucosinolate biosynthesis: 3, 1
- Styrene degradation: 3, 3
- Xylene degradation: 3, 3
- D-Arginine and D-ornithine metabolism: 3, 1
- Streptomycin biosynthesis: 3, 3
- Butirosin and neomycin biosynthesis: 3, 2
- Synthesis and degradation of ketone bodies: 2, 2
- Lysine degradation: 2, 2
- Sulfur metabolism: 2, 2
- Novobiocin biosynthesis: 2, 3
- Isoquinoline alkaloid biosynthesis: 2, 2
- Tropane, piperidine and pyridine alkaloid biosynthesis: 2, 2
- Dioxin degradation: 2, 2
- Phosphonate and phosphinate metabolism: 2, 2
- Arachidonic acid metabolism: 2, 1
- Chloroalkane and chloroalkene degradation: 2, 1
- Naphthalene degradation: 2, 1
- Aminobenzoate degradation: 2, 3
- Lipoic acid metabolism: 2, 2
- Primary bile acid biosynthesis: 2, 1
- Ether lipid metabolism: 2, 1
- Fatty acid elongation: 1, 1
- Biosynthesis of siderophore group nonribosomal peptides: 1, 1
- Benzoxazinoid biosynthesis: 1, 1
- Tetracycline biosynthesis: 1, 4
- Aflatoxin biosynthesis: 1, 4
- Ascorbate and aldarate metabolism: 1, 2
- Biosynthesis of type II polyketide products: 1, 1
- Zeatin biosynthesis: 1, 1
- Phenylpropanoid biosynthesis: 1, 3
- Biosynthesis of ansamycins: 1, 5

Biomass reaction BIOMASS_REACTION: glycine + L-tyrosine zwitterion + L-aspartate(1-) + L-lysinium(1+) + L-threonine zwitterion + L-isoleucine zwitterion + L-leucine zwitterion + L-valine zwitterion + L-argininium(1+) + L-asparagine zwitterion + glutamate(1-) + L-glutamine zwitterion + L-proline + L-histidine zwitterion + L-alanine zwitterion + L-serine + L-cysteine zwitterion + L-methionine zwitterion + L-phenylalanine + L-tryptophan zwitterion + AMP + GMP(3-) + CMP + UMP(2-) + dAMP + dGMP(2-) + dCMP(2-) + dTMP + glycogen + ATP => ADP + phosphate + biomass